One subsystem of Path2Models BMID000000140967, a genome-scale metabolic model of Thermaerobacter marianensis (strain ATCC 700841 / DSM 12885 / JCM 10246 / 7p75a): 2 reactions and 5 genes.
The model assigns no subsystems; reactions are grouped by the KEGG pathway of their KEGG reaction, so a group may be only a fragment of its pathway. Arrows are two-way because the pipeline did not curate directions.

1. toluene,NADH:oxygen oxidoreductase (1,2-hydroxylating), EC 1.14.12.11
   H(+) + NADH(2-) + dioxygen + toluene <-> toluene-cis-1,2-dihydrodiol + NAD(+)  (intracellular)
   Genes: Tmar_2043

2. R05599, EC 4.2.1.-
   H2O + (E)-2-benzylidenesuccinyl-CoA(5-) <-> 2-carboxymethyl-3-hydroxyphenylpropionyl-CoA  (intracellular)
   Genes: MetaCyc_GHKT_554_MONOMER or MetaCyc_GHKT_1121_MONOMER or MetaCyc_GHKT_1521_MONOMER or MetaCyc_GHKT_1790_MONOMER

Genes: Tmar_2043, MetaCyc_GHKT_554_MONOMER, MetaCyc_GHKT_1121_MONOMER, MetaCyc_GHKT_1521_MONOMER, MetaCyc_GHKT_1790_MONOMER

Subsystem: Toluene degradation